One subsystem of . (ModelSEED/MicrobiomeNotebooks), a genome-scale metabolic model of Alistipes senegalensis JC50: 19 reactions and 18 genes.
The model file names no subsystems; reactions are grouped by the subsystem or pathway that their identifiers have in BiGG, VMH, KEGG or MetaCyc, so a group may be only a fragment of its pathway.

reaction | equation | compartment | EC | gene rule | PMID
ATP:D-ribulose 5-phosphotransferase | ATP + D-Ribulose => ADP + H+ + D-Ribulose5-phosphate | cytosol | 2.7.1.16, 2.7.1.47 | DBJPFP_06720 | -
5-Dehydro-4-deoxy-D-glucuronate ketol-isomerase | 5-Dehydro-4-deoxy-D-glucuronate <=> 2,5-Diketo-3-deoxy-D-gluconate | cytosol | 5.3.1.17 | DBJPFP_12425 | -
2-Dehydro-3-deoxy-D-gluconate:NAD+ 5-oxidoreductase | NAD + 2-keto-3-deoxygluconate <=> NADH + H+ + 2,5-Diketo-3-deoxy-D-gluconate | cytosol | 1.1.1.125, 1.1.1.127 | DBJPFP_12420 | -
D-xylose aldose-ketose-isomerase | Xylose <=> D-Lyxulose | cytosol | 5.3.1.5 | DBJPFP_11660 | -
ATP:D-xylulose 5-phosphotransferase | ATP + D-Lyxulose => ADP + H+ + D-Xylulose5-phosphate | cytosol | 2.7.1.17 | DBJPFP_11665 | -
UTP:alpha-D-glucose-1-phosphate uridylyltransferase | UTP + Glucose-1-phosphate => PPi + UDP-glucose | cytosol | 2.7.7.9 | DBJPFP_13230 | -
UDP-glucose:NAD+ 6-oxidoreductase | H2O + 2 NAD + UDP-glucose <=> 2 NADH + 3 H+ + UDPglucuronate | cytosol | 1.1.1.22 | DBJPFP_10840 | -
D-Galacturonate aldose-ketose-isomerase | D-Galacturonate <=> D-Tagaturonate | cytosol | 5.3.1.12 | DBJPFP_13380 | -
D-Altronate:NAD+ 3-oxidoreductase | NAD + D-Altronate <=> NADH + H+ + D-Tagaturonate | cytosol | 1.1.1.58 | DBJPFP_13400 | -
D-Galacturonate aldose-ketose-isomerase | galacturonate <=> D-Tagaturonate | cytosol | 5.3.1.12 | DBJPFP_13380 | -
ATP:L-xylulose 1-phosphotransferase | ATP + L-Lyxulose => ADP + H+ + L-Xylulose 1-phosphate | cytosol | 2.7.1.5 | DBJPFP_01530 | -
D-altronate hydro-lyase (2-dehydro-3-deoxy-D-gluconate-forming) | D-Altronate => H2O + 2-keto-3-deoxygluconate | cytosol | 4.2.1.7 | DBJPFP_13405 | -
D-Mannonate:NAD+ 5-oxidoreductase | NAD + D-Mannonate <=> NADH + H+ + D-Fructuronate | cytosol | 1.1.1.57 | DBJPFP_00945 or DBJPFP_01315 | -
D-glucuronate aldose-ketose-isomerase | Glucuronate <=> D-Fructuronate | cytosol | 5.3.1.12 | DBJPFP_13380 | -
L-Arabitol:NADP+ 1-oxidoreductase | NADP + L-Lyxitol <=> NADPH + H+ + L-Arabinose | cytosol | 1.1.1.21 | DBJPFP_13500 | -
L-Arabinose aldose-ketose-isomerase | L-Arabinose <=> L-Ribulose | cytosol | 5.3.1.4 | DBJPFP_08385 | -
ATP:L-ribulose 5-phosphotransferase | ATP + L-Ribulose => ADP + H+ + L-ribulose-5-phosphate | cytosol | 2.7.1.16 | DBJPFP_06720 | -
D-mannonate hydro-lyase | D-Mannonate => H2O + 2-keto-3-deoxygluconate | cytosol | 4.2.1.8 | DBJPFP_00950 or DBJPFP_01265 | -
L-lyxose aldose-ketose-isomerase | L-Lyxulose <=> L-Lyxose | cytosol | 5.3.1.- | DBJPFP_01535 | -

Genes: DBJPFP_10840, DBJPFP_11665, DBJPFP_06720, DBJPFP_12425, DBJPFP_08385, DBJPFP_11660, DBJPFP_13230, DBJPFP_12420, DBJPFP_13380, DBJPFP_13400, DBJPFP_01530, DBJPFP_13405, DBJPFP_00945, DBJPFP_01315, DBJPFP_13500, DBJPFP_00950, DBJPFP_01265, DBJPFP_01535

Subsystem: Pentose and glucuronate interconversions